AGORA 1.03 Methanomassiliicoccus luminyensis B10: Fatty acid oxidation
Organism: Methanomassiliicoccus luminyensis B10
6 reactions and 2 genes.

reaction | equation | compartment | EC | gene rule | PMID
acetyl-CoA C-acyltransferase (butanoyl-CoA) (r) | Acetyl-CoA + Butanoyl-CoA <=> 3-Oxohexanoyl-CoA + CoA | cytosol | 2.3.1.16, 2.3.1.9 | (g.223963.CDS.658 or g.223963.CDS.2544) or g.223963.CDS.2544 | -
acetyl-CoA C-acyltransferase (hexanoyl-CoA) (r) | Acetyl-CoA + Hexanoyl-CoA (n-C6:0CoA) <=> 3-Oxooctanoyl-CoA + CoA | cytosol | 2.3.1.9 | g.223963.CDS.2544 or g.223963.CDS.658 | -
acetyl-CoA C-acyltransferase (octanoyl-CoA) (r) | Acetyl-CoA + Octanoyl-CoA (n-C8:0CoA) <=> 3-Oxodecanoyl-CoA + CoA | cytosol | 2.3.1.16, 2.3.1.9 | g.223963.CDS.2544 or g.223963.CDS.658 | -
acetyl-CoA C-acyltransferase (decanoyl-CoA) (r) | Acetyl-CoA + Decanoyl-CoA (n-C10:0CoA) <=> 3-Oxododecanoyl-CoA + CoA | cytosol | 2.3.1.9 | g.223963.CDS.658 or g.223963.CDS.2544 | -
acetyl-CoA C-acyltransferase (dodecanoyl-CoA) (r) | Acetyl-CoA + Dodecanoyl-CoA (n-C12:0CoA) <=> 3-Oxotetradecanoyl-CoA + CoA | cytosol | 2.3.1.16, 2.3.1.9 | g.223963.CDS.658 or g.223963.CDS.2544 | -
acetyl-CoA C-acyltransferase (tetradecanoyl-CoA) (r) | Acetyl-CoA + Tetradecanoyl-CoA (n-C14:0CoA) <=> 3-oxopalmitoyl-CoA(4-) + CoA | cytosol | 2.3.1.155, 2.3.1.16, 2.3.1.9 | g.223963.CDS.2544 or g.223963.CDS.658 | -